Glycerophospholipid metabolism in Escherichia coli P02997067 6 (part 1 of 2)
Subsystem of AGORA2 Escherichia coli P02997067 6, a genome-scale metabolic model of Escherichia coli P02997067 6, version 2.01. It holds 191 reactions and 29 genes.

1. 14-methyl-hexa-decanoyl-ACP[acyl-carrier-protein] transferase (AIHPDCOATA), EC 2.3.1.180
   14-methyl-hexa-decanoyl-ACP + CoA <=> acyl carrier protein + fa12coa,Anteiso-C17:0 CoA Anteisoheptadecanoyl-CoA  (cytosol)
   Genes: ECP029970676_RS08005

2. 2-methylbutanoyl-CoA[acyl-carrier-protein] transferase (2MBCOATA), EC 2.3.1.180
   2-methylbutanoyl-CoA(4-) + acyl carrier protein <=> 2-methylbutanoyl-ACP,2-methylbutyryl-ACP + CoA  (cytosol)
   Genes: ECP029970676_RS08005

3. 12-methyl-tetra-decanoyl-ACP[acyl-carrier-protein] transferase (AIPDCOATA), EC 2.3.1.180
   12-methyl-tetra-decanoyl-ACP + CoA <=> acyl carrier protein + fa4coa,Anteiso-C15:0 CoA Anteisopentadecanoyl-CoA  (cytosol)
   Genes: ECP029970676_RS08005

4. 2-methylpropionyl-CoA[acyl-carrier-protein] transferase (IBCOATA), EC 2.3.1.180
   acyl carrier protein + isobutyryl-CoA(4-) <=> 2-methylpropionyl-ACP,isobutyryl-ACP + CoA  (cytosol)
   Genes: ECP029970676_RS08005

5. 14-methyl-pentadecanoyl-ACP[acyl-carrier-protein] transferase (IHDCOATA), EC 2.3.1.180
   14-methyl-pentadecanoyl-ACP + CoA <=> acyl carrier protein + fa6coa,Iso-C16:0 CoA Isohexadecanoyl-CoA  (cytosol)
   Genes: ECP029970676_RS08005

6. 15-methyl-hexa-decanoyl-ACP[acyl-carrier-protein] transferase (IHPDCOATA), EC 2.3.1.180
   15-methyl-hexa-decanoyl-ACP + CoA <=> acyl carrier protein + fa11coa, Iso-C17:0 CoA Isoheptadecanoyl-CoA  (cytosol)
   Genes: ECP029970676_RS08005

7. 13-methyl-tetra-decanoyl-ACP[acyl-carrier-protein] transferase (IPDCOATA), EC 2.3.1.180
   13-methyl-tetra-decanoyl-ACP + CoA <=> acyl carrier protein + fa3coa,Iso-C15:0 CoA Isopentadecanoyl-CoA  (cytosol)
   Genes: ECP029970676_RS08005

8. 12-methyl-tridecanoyl-ACP[acyl-carrier-protein] transferase (ITDCOATA), EC 2.3.1.180
   12-methyl-tridecanoyl-ACP + CoA <=> acyl carrier protein + fa1coa,Iso-C14:0 CoA Isotetradecanoyl-CoA  (cytosol)
   Genes: ECP029970676_RS08005

9. 3-methylbutanoyl-CoA[acyl-carrier-protein] transferase (IVCOATA), EC 2.3.1.180
   acyl carrier protein + Isovaleryl-CoA <=> 3-methylbutanoyl-ACP,isovaleryl-ACP + CoA  (cytosol)
   Genes: ECP029970676_RS08005

10. hexadecanoyl-ACP[acyl-carrier-protein] transferase (PMTCOATA), EC 2.3.1.180
   CoA + Palmitoyl-ACP (n-C16:0ACP) <=> acyl carrier protein + Palmitoyl-CoA (n-C16:0CoA)  (cytosol)
   Genes: ECP029970676_RS08005

11. stearyl-ACP[acyl-carrier-protein] transferase (STCOATA), EC 2.3.1.180
   CoA + Octadecanoyl-ACP (n-C18:0ACP) <=> acyl carrier protein + Stearoyl-CoA (n-C18:0CoA)  (cytosol)
   Genes: ECP029970676_RS08005

12. tetradecanoyl-ACP[acyl-carrier-protein] transferase (TDCOATA), EC 2.3.1.180
   CoA + Myristoyl-ACP (n-C14:0ACP) <=> acyl carrier protein + Tetradecanoyl-CoA (n-C14:0CoA)  (cytosol)
   Genes: ECP029970676_RS08005

13. myristoyl-1-acylglycerol-3-phosphate O-acyltransferase (ACOAAGPAT140), EC 2.3.1.51
   1-tetradecanoyl-sn-glycerol 3-phosphate + Tetradecanoyl-CoA (n-C14:0CoA) => CoA + 1,2-ditetradecanoyl-sn-glycerol 3-phosphate  (cytosol)
   Genes: ECP029970676_RS20320

14. CDP-diacylglycerol synthetase (n-C14:0) (DASYN140), EC 2.7.7.41
   CTP + H+ + 1,2-ditetradecanoyl-sn-glycerol 3-phosphate => CDP-1,2-ditetradecanoylglycerol + Diphosphate  (cytosol)
   Genes: ECP029970676_RS08610 or ECP029970676_RS03175

15. CDP-Diacylglycerol pyrophostatase (n-C14:0) (CDAPPA140), EC 3.6.1.26
   CDP-1,2-ditetradecanoylglycerol + H2O => CMP + 2 H+ + 1,2-ditetradecanoyl-sn-glycerol 3-phosphate  (cytosol)
   Genes: ECP029970676_RS25225

16. Phosphatidylglycerol synthase (n-C14:0) (PGSA140), EC 2.7.8.5
   CDP-1,2-ditetradecanoylglycerol + Glycerol 3-phosphate => CMP + H+ + Phosphatidylglycerophosphate (ditetradecanoyl, n-C14:0)  (cytosol)
   Genes: ECP029970676_RS13835 or ECP029970676_RS08605

17. phosphatidylglycerol phosphate phosphatase (n-C14:0) (PGPP140), EC 3.1.3.27
   H2O + Phosphatidylglycerophosphate (ditetradecanoyl, n-C14:0) => Phosphatidylglycerol (ditetradecanoyl, n-C14:0) + phosphate  (cytosol)
   Genes: ECP029970676_RS04500 or ECP029970676_RS10150

18. myristoyl-cardiolipin synthase (CLPNS140), EC 2.7.8.-
   2 Phosphatidylglycerol (ditetradecanoyl, n-C14:0) <=> cardiolipin (tetratetradecanoyl, n-C14:0) + Glycerol  (cytosol)
   Genes: ECP029970676_RS09985 or ECP029970676_RS06210

19. palmitoyl-cardiolipin synthase (CLPNS160), EC 2.7.8.-
   2 Phosphatidylglycerol (dihexadecanoyl, n-C16:0) <=> cardiolipin (tetrahexadecanoyl, n-C16:0) + Glycerol  (cytosol)
   Genes: ECP029970676_RS09985 or ECP029970676_RS06210

20. stearoyl-cardiolipin synthase (CLPNS180), EC 2.7.8.-
   2 Phosphatidylglycerol (dioctadecanoyl, n-C18:0) <=> cardiolipin (tetraoctadecanoyl, n-C18:0) + Glycerol  (cytosol)
   Genes: ECP029970676_RS06210 or ECP029970676_RS09985

21. anteisopentadecanoyl-cardiolipin synthase (CLPNSAI15), EC 2.7.8.-
   2 Phosphatidylglycerol (12-methyl-tetradecanoyl, anteiso-C15) <=> cardiolipin (12-methyl-tetradecanoyl, anteiso-C15) + Glycerol  (cytosol)
   Genes: ECP029970676_RS06210 or ECP029970676_RS09985

22. anteisoheptadecanoyl-cardiolipin synthase (CLPNSAI17), EC 2.7.8.-
   2 Phosphatidylglycerol (14-methyl-hexadecanoyl, anteiso-C17) <=> cardiolipin (14-methyl-hexadecanoyl, anteiso-C17) + Glycerol  (cytosol)
   Genes: ECP029970676_RS06210 or ECP029970676_RS09985

23. isotetradecanoyl-cardiolipin synthase (CLPNSI14), EC 2.7.8.-
   2 Phosphatidylglycerol (12-methyltridecanoyl, iso-C14) <=> cardiolipin (12-methyl-tridecanoyl, iso-C14) + Glycerol  (cytosol)
   Genes: ECP029970676_RS09985 or ECP029970676_RS06210

24. isopentadecanoyl-cardiolipin synthase (CLPNSI15), EC 2.7.8.-
   2 Phosphatidylglycerol (13-methyltetradecanoyl, iso-C15) <=> cardiolipin (13-methyl-tetradecanoyl, iso-C15) + Glycerol  (cytosol)
   Genes: ECP029970676_RS06210 or ECP029970676_RS09985

25. isohexadecanoyl-cardiolipin synthase (CLPNSI16), EC 2.7.8.-
   2 Phosphatidylglycerol (14-methylpentadecanoyl, iso-C16) <=> cardiolipin (14-methyl-pentadecanoyl, iso-C16) + Glycerol  (cytosol)
   Genes: ECP029970676_RS06210 or ECP029970676_RS09985

26. isoheptadecanoyl-cardiolipin synthase (CLPNSI17), EC 2.7.8.-
   2 Phosphatidylglycerol (15-methyl-hexadecanoyl, iso-C17) <=> cardiolipin (15-methyl-hexadecanoyl, iso-C17) + Glycerol  (cytosol)
   Genes: ECP029970676_RS09985 or ECP029970676_RS06210

27. Glycerol dehydrogenase (GLYCDx), EC 1.1.1.6
   Glycerol + NAD+ => glycerone + H+ + NADH  (cytosol)
   Genes: ECP029970676_RS25405 or ECP029970676_RS05360

28. Glycerol Kinase (GLYK), EC 2.7.1.30
   ATP + Glycerol => ADP + Glycerol 3-phosphate + H+  (cytosol)
   Genes: ECP029970676_RS25265

29. glycerol-3-phosphate acyltransferase (C12:0) (G3PAT120), EC 2.3.1.15
   Dodecanoyl-ACP (n-C12:0ACP) + Glycerol 3-phosphate => 1-acyl-sn-glycerol 3-phosphate(2-) + acyl carrier protein  (cytosol)
   Genes: ECP029970676_RS25875 or (ECP029970676_RS20525 and ECP029970676_RS07995)

30. 1-tetradecanoyl-sn-glycerol 3-phosphate O-acyltransferase (n-C12:0) (AGPAT120), EC 2.3.1.51
   1-acyl-sn-glycerol 3-phosphate(2-) + Dodecanoyl-ACP (n-C12:0ACP) => acyl carrier protein + 1,2-didodecanoyl-sn-glycerol 3-phosphate  (cytosol)
   Genes: ECP029970676_RS20320

31. CDP-diacylglycerol synthetase (n-C12:0) (DASYN120), EC 2.7.7.41
   CTP + H+ + 1,2-didodecanoyl-sn-glycerol 3-phosphate => CDP-1,2-didodecanoylglycerol + Diphosphate  (cytosol)
   Genes: ECP029970676_RS08610 or ECP029970676_RS03175

32. CDP-Diacylglycerol pyrophostatase (n-C12:0) (CDAPPA120), EC 3.6.1.26
   CDP-1,2-didodecanoylglycerol + H2O => CMP + 2 H+ + 1,2-didodecanoyl-sn-glycerol 3-phosphate  (cytosol)
   Genes: ECP029970676_RS25225

33. Phosphatidylglycerol synthase (n-C12:0) (PGSA120), EC 2.7.8.5
   CDP-1,2-didodecanoylglycerol + Glycerol 3-phosphate => CMP + H+ + Phosphatidylglycerophosphate (didodecanoyl, n-C12:0)  (cytosol)
   Genes: ECP029970676_RS08605 or ECP029970676_RS13835

34. phosphatidylglycerol phosphate phosphatase (n-C14:0) (PGPP120), EC 3.1.3.27
   H2O + Phosphatidylglycerophosphate (didodecanoyl, n-C12:0) => Phosphatidylglycerol (didodecanoyl, n-C12:0) + phosphate  (cytosol)
   Genes: ECP029970676_RS04500 or ECP029970676_RS10150

35. Phosphatidylserine syntase (n-C12:0) (PSSA120), EC 2.7.8.8
   CDP-1,2-didodecanoylglycerol + L-serine => CMP + H+ + phosphatidylserine (didodecanoyl, n-C12:0)  (cytosol)
   Genes: ECP029970676_RS17680

36. Phosphatidylserine decarboxylase (n-C12:0) (PSD120), EC 4.1.1.65
   H+ + phosphatidylserine (didodecanoyl, n-C12:0) => CO2 + phosphatidylethanolamine (didodecanoyl, n-C12:0)  (cytosol)
   Genes: ECP029970676_RS26470

37. Lysophospholipase L1 (2-acylglycerophosphotidate, n-C12:0) (LPLIPAL1A120), EC 3.1.1.5
   1-acyl-sn-glycerol 3-phosphate(2-) + H2O => laurate + Glycerol 3-phosphate + H+  (cytosol)
   Genes: ECP029970676_RS24515

38. glycerol-3-phosphate acyltransferase (C14:0) (G3PAT140), EC 2.3.1.15
   Glycerol 3-phosphate + Myristoyl-ACP (n-C14:0ACP) => 1-tetradecanoyl-sn-glycerol 3-phosphate + acyl carrier protein  (cytosol)
   Genes: ECP029970676_RS25875 or (ECP029970676_RS20525 and ECP029970676_RS07995)

39. 1-tetradecanoyl-sn-glycerol 3-phosphate O-acyltransferase (n-C14:0) (AGPAT140), EC 2.3.1.51
   1-tetradecanoyl-sn-glycerol 3-phosphate + Myristoyl-ACP (n-C14:0ACP) => acyl carrier protein + 1,2-ditetradecanoyl-sn-glycerol 3-phosphate  (cytosol)
   Genes: ECP029970676_RS20320

40. Lysophospholipase L1 (2-acylglycerophosphotidate, n-C14:0) (LPLIPAL1A140), EC 3.1.1.5
   1-tetradecanoyl-sn-glycerol 3-phosphate + H2O => Glycerol 3-phosphate + H+ + tetradecanoate (n-C14:0)  (cytosol)
   Genes: ECP029970676_RS24515

41. glycerol-3-phosphate acyltransferase (C14:1) (G3PAT141), EC 2.3.1.15
   Glycerol 3-phosphate + cis-tetradec-7-enoyl-[acyl-carrier protein] (n-C14:1) => 1-tetradec-7-enoyl-sn-glycerol 3-phosphate + acyl carrier protein  (cytosol)
   Genes: ECP029970676_RS25875 or (ECP029970676_RS20525 and ECP029970676_RS07995)

42. 1-tetradec-7-enoyl-sn-glycerol 3-phosphate O-acyltransferase (n-C14:1) (AGPAT141), EC 2.3.1.51
   1-tetradec-7-enoyl-sn-glycerol 3-phosphate + cis-tetradec-7-enoyl-[acyl-carrier protein] (n-C14:1) => acyl carrier protein + 1,2-ditetradec-7-enoyl-sn-glycerol 3-phosphate  (cytosol)
   Genes: ECP029970676_RS20320

43. CDP-diacylglycerol synthetase (n-C14:1) (DASYN141), EC 2.7.7.41
   CTP + H+ + 1,2-ditetradec-7-enoyl-sn-glycerol 3-phosphate => CDP-1,2-ditetradec-7-enoylglycerol + Diphosphate  (cytosol)
   Genes: ECP029970676_RS08610 or ECP029970676_RS03175

44. CDP-Diacylglycerol pyrophostatase (n-C14:1) (CDAPPA141), EC 3.6.1.26
   CDP-1,2-ditetradec-7-enoylglycerol + H2O => CMP + 2 H+ + 1,2-ditetradec-7-enoyl-sn-glycerol 3-phosphate  (cytosol)
   Genes: ECP029970676_RS25225

45. Phosphatidylglycerol synthase (n-C14:1) (PGSA141), EC 2.7.8.5
   CDP-1,2-ditetradec-7-enoylglycerol + Glycerol 3-phosphate => CMP + H+ + Phosphatidylglycerophosphate (ditetradec-7-enoyl, n-C14:1)  (cytosol)
   Genes: ECP029970676_RS13835 or ECP029970676_RS08605

46. phosphatidylglycerol phosphate phosphatase (n-C14:1) (PGPP141), EC 3.1.3.27
   H2O + Phosphatidylglycerophosphate (ditetradec-7-enoyl, n-C14:1) => Phosphatidylglycerol (ditetradec-7-enoyl, n-C14:1) + phosphate  (cytosol)
   Genes: ECP029970676_RS04500 or ECP029970676_RS10150

47. Phosphatidylserine syntase (n-C14:1) (PSSA141), EC 2.7.8.8
   CDP-1,2-ditetradec-7-enoylglycerol + L-serine => CMP + H+ + phosphatidylserine (ditetradec-7-enoyl, n-C14:1)  (cytosol)
   Genes: ECP029970676_RS17680

48. Phosphatidylserine decarboxylase (n-C14:1) (PSD141), EC 4.1.1.65
   H+ + phosphatidylserine (ditetradec-7-enoyl, n-C14:1) => CO2 + phosphatidylethanolamine (ditetradec-7-enoyl, n-C14:1)  (cytosol)
   Genes: ECP029970676_RS26470

49. Lysophospholipase L1 (2-acylglycerophosphotidate, n-C14:1) (LPLIPAL1A141), EC 3.1.1.5
   1-tetradec-7-enoyl-sn-glycerol 3-phosphate + H2O => Glycerol 3-phosphate + H+ + tetradecenoate (n-C14:1)  (cytosol)
   Genes: ECP029970676_RS24515

50. glycerol-3-phosphate acyltransferase (C16:0) (G3PAT160), EC 2.3.1.15
   Glycerol 3-phosphate + Palmitoyl-ACP (n-C16:0ACP) => 1-hexadecanoyl-sn-glycerol 3-phosphate + acyl carrier protein  (cytosol)
   Genes: ECP029970676_RS25875 or (ECP029970676_RS07995 and ECP029970676_RS20525)

51. palmitoyl-1-acylglycerol-3-phosphate O-acyltransferase (ACOAAGPAT160), EC 2.3.1.51
   1-hexadecanoyl-sn-glycerol 3-phosphate + Palmitoyl-CoA (n-C16:0CoA) => CoA + 1,2-dihexadecanoyl-sn-glycerol 3-phosphate  (cytosol)
   Genes: ECP029970676_RS20320

52. CDP-diacylglycerol synthetase (n-C16:0) (DASYN160), EC 2.7.7.41
   CTP + H+ + 1,2-dihexadecanoyl-sn-glycerol 3-phosphate => CDP-1,2-dihexadecanoylglycerol + Diphosphate  (cytosol)
   Genes: ECP029970676_RS03175 or ECP029970676_RS08610

53. CDP-Diacylglycerol pyrophostatase (n-C16:0) (CDAPPA160), EC 3.6.1.26
   CDP-1,2-dihexadecanoylglycerol + H2O => CMP + 2 H+ + 1,2-dihexadecanoyl-sn-glycerol 3-phosphate  (cytosol)
   Genes: ECP029970676_RS25225

54. Phosphatidylglycerol synthase (n-C16:0) (PGSA160), EC 2.7.8.5
   CDP-1,2-dihexadecanoylglycerol + Glycerol 3-phosphate => CMP + H+ + Phosphatidylglycerophosphate (dihexadecanoyl, n-C16:0)  (cytosol)
   Genes: ECP029970676_RS13835 or ECP029970676_RS08605

55. phosphatidylglycerol phosphate phosphatase (n-C16:0) (PGPP160), EC 3.1.3.27
   H2O + Phosphatidylglycerophosphate (dihexadecanoyl, n-C16:0) => Phosphatidylglycerol (dihexadecanoyl, n-C16:0) + phosphate  (cytosol)
   Genes: ECP029970676_RS04500 or ECP029970676_RS10150

56. Phosphatidylserine syntase (n-C16:0) (PSSA160), EC 2.7.8.8
   CDP-1,2-dihexadecanoylglycerol + L-serine => CMP + H+ + phosphatidylserine (dihexadecanoyl, n-C16:0)  (cytosol)
   Genes: ECP029970676_RS17680

57. Phosphatidylserine decarboxylase (n-C16:0) (PSD160), EC 4.1.1.65
   H+ + phosphatidylserine (dihexadecanoyl, n-C16:0) => CO2 + phosphatidylethanolamine (dihexadecanoyl, n-C16:0)  (cytosol)
   Genes: ECP029970676_RS26470

58. 1-hexadecanoyl-sn-glycerol 3-phosphate O-acyltransferase (n-C16:0) (AGPAT160), EC 2.3.1.51
   1-hexadecanoyl-sn-glycerol 3-phosphate + Palmitoyl-ACP (n-C16:0ACP) => acyl carrier protein + 1,2-dihexadecanoyl-sn-glycerol 3-phosphate  (cytosol)
   Genes: ECP029970676_RS20320

59. Lysophospholipase L1 (2-acylglycerophosphotidate, n-C16:0) (LPLIPAL1A160), EC 3.1.1.5
   1-hexadecanoyl-sn-glycerol 3-phosphate + H2O => Glycerol 3-phosphate + H+ + Hexadecanoate (n-C16:0)  (cytosol)
   Genes: ECP029970676_RS24515

60. glycerol-3-phosphate acyltransferase (C16:1) (G3PAT161), EC 2.3.1.15
   Glycerol 3-phosphate + cis-hexadec-9-enoyl-[acyl-carrier protein] (n-C16:1) => 1-hexadec-9-enoyl-sn-glycerol 3-phosphate + acyl carrier protein  (cytosol)
   Genes: ECP029970676_RS25875 or (ECP029970676_RS07995 and ECP029970676_RS20525)

61. 1-hexadec-7-enoyl-sn-glycerol 3-phosphate O-acyltransferase (n-C16:1) (AGPAT161), EC 2.3.1.51
   1-hexadec-9-enoyl-sn-glycerol 3-phosphate + cis-hexadec-9-enoyl-[acyl-carrier protein] (n-C16:1) => acyl carrier protein + 1,2-dihexadec-9-enoyl-sn-glycerol 3-phosphate  (cytosol)
   Genes: ECP029970676_RS20320

62. CDP-diacylglycerol synthetase (n-C16:1) (DASYN161), EC 2.7.7.41
   CTP + H+ + 1,2-dihexadec-9-enoyl-sn-glycerol 3-phosphate => CDP-1,2-dihexadec-9-enoylglycerol + Diphosphate  (cytosol)
   Genes: ECP029970676_RS08610 or ECP029970676_RS03175

63. CDP-Diacylglycerol pyrophostatase (n-C16:1) (CDAPPA161), EC 3.6.1.26
   CDP-1,2-dihexadec-9-enoylglycerol + H2O => CMP + 2 H+ + 1,2-dihexadec-9-enoyl-sn-glycerol 3-phosphate  (cytosol)
   Genes: ECP029970676_RS25225

64. Phosphatidylglycerol synthase (n-C16:1) (PGSA161), EC 2.7.8.5
   CDP-1,2-dihexadec-9-enoylglycerol + Glycerol 3-phosphate => CMP + H+ + Phosphatidylglycerophosphate (dihexadec-9-enoyl, n-C16:1)  (cytosol)
   Genes: ECP029970676_RS13835 or ECP029970676_RS08605

65. phosphatidylglycerol phosphate phosphatase (n-C16:1) (PGPP161), EC 3.1.3.27
   H2O + Phosphatidylglycerophosphate (dihexadec-9-enoyl, n-C16:1) => Phosphatidylglycerol (dihexadec-9-enoyl, n-C16:1) + phosphate  (cytosol)
   Genes: ECP029970676_RS04500 or ECP029970676_RS10150

66. Phosphatidylserine syntase (n-C16:1) (PSSA161), EC 2.7.8.8
   CDP-1,2-dihexadec-9-enoylglycerol + L-serine => CMP + H+ + phosphatidylserine (dihexadec-9-enoyl, n-C16:1)  (cytosol)
   Genes: ECP029970676_RS17680

67. Phosphatidylserine decarboxylase (n-C16:1) (PSD161), EC 4.1.1.65
   H+ + phosphatidylserine (dihexadec-9-enoyl, n-C16:1) => CO2 + phosphatidylethanolamine (dihexadec-9enoyl, n-C16:1)  (cytosol)
   Genes: ECP029970676_RS26470

68. Lysophospholipase L1 (2-acylglycerophosphotidate, n-C16:1) (LPLIPAL1A161), EC 3.1.1.5
   1-hexadec-9-enoyl-sn-glycerol 3-phosphate + H2O => Glycerol 3-phosphate + H+ + Hexadecenoate (n-C16:1)  (cytosol)
   Genes: ECP029970676_RS24515

69. glycerol-3-phosphate acyltransferase (C18:0) (G3PAT180), EC 2.3.1.15
   Glycerol 3-phosphate + Octadecanoyl-ACP (n-C18:0ACP) => 1-octadecanoyl-sn-glycerol 3-phosphate + acyl carrier protein  (cytosol)
   Genes: ECP029970676_RS25875 or (ECP029970676_RS07995 and ECP029970676_RS20525)

70. stearoyl-1-acylglycerol-3-phosphate O-acyltransferase (ACOAAGPAT180), EC 2.3.1.51
   1-octadecanoyl-sn-glycerol 3-phosphate + Stearoyl-CoA (n-C18:0CoA) => CoA + 1,2-dioctadecanoyl-sn-glycerol 3-phosphate  (cytosol)
   Genes: ECP029970676_RS20320

71. CDP-diacylglycerol synthetase (n-C18:0) (DASYN180), EC 2.7.7.41
   CTP + H+ + 1,2-dioctadecanoyl-sn-glycerol 3-phosphate => CDP-1,2-dioctadecanoylglycerol + Diphosphate  (cytosol)
   Genes: ECP029970676_RS08610 or ECP029970676_RS03175

72. CDP-Diacylglycerol pyrophostatase (n-C18:0) (CDAPPA180), EC 3.6.1.26
   CDP-1,2-dioctadecanoylglycerol + H2O => CMP + 2 H+ + 1,2-dioctadecanoyl-sn-glycerol 3-phosphate  (cytosol)
   Genes: ECP029970676_RS25225

73. Phosphatidylglycerol synthase (n-C18:0) (PGSA180), EC 2.7.8.5
   CDP-1,2-dioctadecanoylglycerol + Glycerol 3-phosphate => CMP + H+ + Phosphatidylglycerophosphate (dioctadecanoyl, n-C18:0)  (cytosol)
   Genes: ECP029970676_RS13835 or ECP029970676_RS08605

74. phosphatidylglycerol phosphate phosphatase (n-C18:0) (PGPP180), EC 3.1.3.27
   H2O + Phosphatidylglycerophosphate (dioctadecanoyl, n-C18:0) => Phosphatidylglycerol (dioctadecanoyl, n-C18:0) + phosphate  (cytosol)
   Genes: ECP029970676_RS04500 or ECP029970676_RS10150

75. Phosphatidylserine syntase (n-C18:0) (PSSA180), EC 2.7.8.8
   CDP-1,2-dioctadecanoylglycerol + L-serine => CMP + H+ + phosphatidylserine (dioctadecanoyl, n-C18:0)  (cytosol)
   Genes: ECP029970676_RS17680

76. Phosphatidylserine decarboxylase (n-C18:0) (PSD180), EC 4.1.1.65
   H+ + phosphatidylserine (dioctadecanoyl, n-C18:0) => CO2 + phosphatidylethanolamine (dioctadecanoyl, n-C18:0)  (cytosol)
   Genes: ECP029970676_RS26470

77. 1-octadecanoyl-sn-glycerol 3-phosphate O-acyltransferase (n-C18:0) (AGPAT180), EC 2.3.1.51
   1-octadecanoyl-sn-glycerol 3-phosphate + Octadecanoyl-ACP (n-C18:0ACP) => acyl carrier protein + 1,2-dioctadecanoyl-sn-glycerol 3-phosphate  (cytosol)
   Genes: ECP029970676_RS20320

78. Lysophospholipase L1 (2-acylglycerophosphotidate, n-C18:0) (LPLIPAL1A180), EC 3.1.1.5
   1-octadecanoyl-sn-glycerol 3-phosphate + H2O => Glycerol 3-phosphate + H+ + octadecanoate (n-C18:0)  (cytosol)
   Genes: ECP029970676_RS24515

79. glycerol-3-phosphate acyltransferase (C18:1) (G3PAT181), EC 2.3.1.15
   Glycerol 3-phosphate + cis-octadec-11-enoyl-[acyl-carrier protein] (n-C18:1) => 1-octadec-11-enoyl-sn-glycerol 3-phosphate + acyl carrier protein  (cytosol)
   Genes: ECP029970676_RS25875 or (ECP029970676_RS07995 and ECP029970676_RS20525)

80. 1-octadec-7-enoyl-sn-glycerol 3-phosphate O-acyltransferase (n-C18:1) (AGPAT181), EC 2.3.1.51
   1-octadec-11-enoyl-sn-glycerol 3-phosphate + cis-octadec-11-enoyl-[acyl-carrier protein] (n-C18:1) => acyl carrier protein + 1,2-dioctadec-11-enoyl-sn-glycerol 3-phosphate  (cytosol)
   Genes: ECP029970676_RS20320

81. CDP-diacylglycerol synthetase (n-C18:1) (DASYN181), EC 2.7.7.41
   CTP + H+ + 1,2-dioctadec-11-enoyl-sn-glycerol 3-phosphate => CDP-1,2-dioctadec-11-enoylglycerol + Diphosphate  (cytosol)
   Genes: ECP029970676_RS03175 or ECP029970676_RS08610

82. CDP-Diacylglycerol pyrophostatase (n-C18:1) (CDAPPA181), EC 3.6.1.26
   CDP-1,2-dioctadec-11-enoylglycerol + H2O => CMP + 2 H+ + 1,2-dioctadec-11-enoyl-sn-glycerol 3-phosphate  (cytosol)
   Genes: ECP029970676_RS25225

83. Phosphatidylglycerol synthase (n-C18:1) (PGSA181), EC 2.7.8.5
   CDP-1,2-dioctadec-11-enoylglycerol + Glycerol 3-phosphate => CMP + H+ + Phosphatidylglycerophosphate (dioctadec-11-enoyl, n-C18:1)  (cytosol)
   Genes: ECP029970676_RS13835 or ECP029970676_RS08605

84. phosphatidylglycerol phosphate phosphatase (n-C18:1) (PGPP181), EC 3.1.3.27
   H2O + Phosphatidylglycerophosphate (dioctadec-11-enoyl, n-C18:1) => Phosphatidylglycerol (dioctadec-11-enoyl, n-C18:1) + phosphate  (cytosol)
   Genes: ECP029970676_RS04500 or ECP029970676_RS10150

85. Phosphatidylserine syntase (n-C18:1) (PSSA181), EC 2.7.8.8
   CDP-1,2-dioctadec-11-enoylglycerol + L-serine => CMP + H+ + phosphatidylserine (dioctadec-11-enoyl, n-C18:1)  (cytosol)
   Genes: ECP029970676_RS17680

86. Phosphatidylserine decarboxylase (n-C18:1) (PSD181), EC 4.1.1.65
   H+ + phosphatidylserine (dioctadec-11-enoyl, n-C18:1) => CO2 + phosphatidylethanolamine (dioctadec-11-enoyl, n-C18:1)  (cytosol)
   Genes: ECP029970676_RS26470

87. Lysophospholipase L1 (2-acylglycerophosphotidate, n-C18:1) (LPLIPAL1A181), EC 3.1.1.5
   1-octadec-11-enoyl-sn-glycerol 3-phosphate + H2O => Glycerol 3-phosphate + H+ + octadecenoate (n-C18:1)  (cytosol)
   Genes: ECP029970676_RS24515

88. anteisopentadecanoyl-glycerol-3-phosphate O-acyltransferase (G3PATAI15), EC 2.3.1.15
   fa4coa,Anteiso-C15:0 CoA Anteisopentadecanoyl-CoA + Glycerol 3-phosphate + H+ => 1-anteisopentadecanoyl-sn-glycerol 3-phosphate (12-methyl-tetradecanoyl, anteiso-C15) + CoA  (cytosol)
   Genes: ECP029970676_RS25875 or (ECP029970676_RS07995 and ECP029970676_RS20525)

89. anteisopentadecanoyl-1-acylglycerol-3-phosphate O-acyltransferase (ACOAAGPATAI15), EC 2.3.1.51
   1-anteisopentadecanoyl-sn-glycerol 3-phosphate (12-methyl-tetradecanoyl, anteiso-C15) + fa4coa,Anteiso-C15:0 CoA Anteisopentadecanoyl-CoA => CoA + H+ + 1,2-dianteisopentadecanoyl-sn-glycerol 3-phosphate (12-methyl-tetradecanoyl, anteiso-C15)  (cytosol)
   Genes: ECP029970676_RS20320

90. anteisopentadecanoyl-phosphatidate cytidylyltransferase (DASYNAI15), EC 2.7.7.41
   CTP + H+ + 1,2-dianteisopentadecanoyl-sn-glycerol 3-phosphate (12-methyl-tetradecanoyl, anteiso-C15) => CDP-1,2-dianteisopentadecanoylglycerol (12-methyl-tetradecanoyl, anteiso-C15) + Diphosphate  (cytosol)
   Genes: ECP029970676_RS03175 or ECP029970676_RS08610

91. anteisopentadecanoyl-CDPdiacylglycerolsn-glycerol-3-phosphate 3-phosphatidyltransferase (PGSAAI15), EC 2.7.8.5
   CDP-1,2-dianteisopentadecanoylglycerol (12-methyl-tetradecanoyl, anteiso-C15) + Glycerol 3-phosphate => CMP + H+ + Phosphatidylglycerophosphate (12-methyl-tetradecanoyl, anteiso-C15)  (cytosol)
   Genes: ECP029970676_RS13835 or ECP029970676_RS08605

92. anteisopentadecanoyl-Phosphatidylglycerophosphate phosphohydrolase (PGPPAI15), EC 3.1.3.27
   H2O + Phosphatidylglycerophosphate (12-methyl-tetradecanoyl, anteiso-C15) => Phosphatidylglycerol (12-methyl-tetradecanoyl, anteiso-C15) + phosphate  (cytosol)
   Genes: ECP029970676_RS04500 or ECP029970676_RS10150

93. anteisopentadecanoyl-CDPdiacylglycerol-serine O-phosphatidyltransferase (PSSAAI15), EC 2.7.8.8
   CDP-1,2-dianteisopentadecanoylglycerol (12-methyl-tetradecanoyl, anteiso-C15) + L-serine => CMP + H+ + Phosphatidylserine (12-methyl-tetradecanoyl, anteiso-C15)  (cytosol)
   Genes: ECP029970676_RS17680

94. anteisopentadecanoyl-phosphatidylserine decarboxylase (PSDAI15), EC 4.1.1.65
   H+ + Phosphatidylserine (12-methyl-tetradecanoyl, anteiso-C15) => CO2 + Phosphatidylethanolamine (12-methyl-tetradecanoyl, anteiso-C15)  (cytosol)
   Genes: ECP029970676_RS26470

95. anteisoheptadecanoyl-glycerol-3-phosphate O-acyltransferase (G3PATAI17), EC 2.3.1.15
   fa12coa,Anteiso-C17:0 CoA Anteisoheptadecanoyl-CoA + Glycerol 3-phosphate => 1-anteisoheptadecanoyl-sn-glycerol 3-phosphate (14-methyl-hexadecanoyl, anteiso-C17) + CoA  (cytosol)
   Genes: ECP029970676_RS25875 or (ECP029970676_RS20525 and ECP029970676_RS07995)

96. anteisoheptadecanoyl-1-acylglycerol-3-phosphate O-acyltransferase (ACOAAGPATAI17), EC 2.3.1.51
   1-anteisoheptadecanoyl-sn-glycerol 3-phosphate (14-methyl-hexadecanoyl, anteiso-C17) + fa12coa,Anteiso-C17:0 CoA Anteisoheptadecanoyl-CoA => CoA + 1,2-dianteisoheptadecanoyl-sn-glycerol 3-phosphate (14-methyl-hexadecanoyl, anteiso-C17)  (cytosol)
   Genes: ECP029970676_RS20320

97. anteisoheptadecanoyl-phosphatidate cytidylyltransferase (DASYNAI17), EC 2.7.7.41
   CTP + H+ + 1,2-dianteisoheptadecanoyl-sn-glycerol 3-phosphate (14-methyl-hexadecanoyl, anteiso-C17) => CDP-1,2-dianteisoheptadecanoylglycerol (14-methyl-hexadecanoyl, anteiso-C17) + Diphosphate  (cytosol)
   Genes: ECP029970676_RS03175 or ECP029970676_RS08610

98. anteisoheptadecanoyl-CDPdiacylglycerolsn-glycerol-3-phosphate 3-phosphatidyltransferase (PGSAAI17), EC 2.7.8.5
   CDP-1,2-dianteisoheptadecanoylglycerol (14-methyl-hexadecanoyl, anteiso-C17) + Glycerol 3-phosphate => CMP + H+ + Phosphatidylglycerophosphate (14-methyl-hexadecanoyl, anteiso-C17)  (cytosol)
   Genes: ECP029970676_RS08605 or ECP029970676_RS13835